Pathway: Protein processing in endoplasmic reticulum - Thalassospira sp. B30-1
KEGG pathway thad04141
Organism: Thalassospira sp. B30-1 (Prokaryotes > Bacteria > Alphaproteobacteria > Thalassospira)
Derived from the reference map by orthology, which does not show that the pathway is active here.
Only part of this genome's gene assignments is listed here.
Class: Genetic Information Processing > Folding, sorting and degradation

[Genes]
  htpG (IT971_02570): molecular chaperone HtpG [K04079]
  IT971_13130: Hsp20/alpha crystallin family protein [K13993]
